Galactose metabolism in Escherichia coli TW07793
Subsystem of AGORA2 Escherichia coli TW07793, a genome-scale metabolic model of Escherichia coli TW07793, version 2.01. It holds 11 reactions and 12 genes.

1. galactonate dehydratase, EC 4.2.1.6
   D-Galactonate → 2-Dehydro-3-deoxy-D-galactonate + H2O  (cytosol)
   Genes: ECTW07793_RS15650

2. 2-dehydro-3-deoxygalactonokinase, EC 2.7.1.58
   2-Dehydro-3-deoxy-D-galactonate + ATP → 2-Dehydro-3-deoxy-D-galactonate 6-phosphate + ADP + H+  (cytosol)
   Genes: ECTW07793_RS15640

3. 2-dehydro-3-deoxy-6-phosphogalactonate aldolase, EC 4.1.2.21
   2-Dehydro-3-deoxy-D-galactonate 6-phosphate ⇌ Glyceraldehyde 3-phosphate + Pyruvate  (cytosol)
   Genes: ECTW07793_RS15645

4. Tagatose-bisphosphate aldolase, EC 4.1.2.40
   D-Tagatose 1,6-biphosphate ⇌ Dihydroxyacetone phosphate + Glyceraldehyde 3-phosphate  (cytosol)
   Genes: ECTW07793_RS18405

5. Galactitol-1-phosphate dehydrogenase, EC 1.1.1.251
   Galactitol 1-phosphate + NAD+ ⇌ H+ + NADH + D-Tagatose 6-phosphate  (cytosol)
   Genes: ECTW07793_RS14645

6. b-galactosidase, EC 3.2.1.23
   H2O + Lactose → D-Galactose + D-glucose  (cytosol)
   Genes: ECTW07793_RS04595

7. Galactokinase, EC 2.7.1.6
   ATP + D-Galactose → ADP + D-galactopyranose 1-phosphate + H+  (cytosol)
   Genes: ECTW07793_RS02845

8. Galactose-1-Phosphate Uridylyltransferase, EC 2.7.7.10, 2.7.7.64
   D-galactopyranose 1-phosphate + H+ + UTP ⇌ Diphosphate + UDP-D-galactose(2-)  (cytosol)
   Genes: ECTW07793_RS02840

9. UDPglucose 4-Epimerase, EC 5.1.3.2
   UDPglucose ⇌ UDP-D-galactose(2-)  (cytosol)
   Genes: ECTW07793_RS09695 or ECTW07793_RS02835

10. UDPglucose-Hexose-1-Phosphate Uridylyltransferase, EC 2.7.7.12
   D-galactopyranose 1-phosphate + UDPglucose ⇌ D-Glucose 1-phosphate + UDP-D-galactose(2-)  (cytosol)

11. UTP-Glucose-1-Phosphate Uridylyltransferase, EC 2.7.7.9
   D-Glucose 1-phosphate + H+ + UTP ⇌ Diphosphate + UDPglucose  (cytosol)
   Genes: ECTW07793_RS00605 or ECTW07793_RS09700

Genes: ECTW07793_RS15640, ECTW07793_RS15645, ECTW07793_RS15650, ECTW07793_RS02845, ECTW07793_RS02840, ECTW07793_RS00605, ECTW07793_RS09700, ECTW07793_RS14645, ECTW07793_RS04595, ECTW07793_RS18405, ECTW07793_RS09695, ECTW07793_RS02835